One subsystem of Mergem of draft translated to metanetx (mergem v1.1.0) (natJimenez/eukaryo_methods), a genome-scale metabolic model of an organism or community that the file does not name: 3 reactions and 5 genes.
The model file names no subsystems; reactions are grouped by the subsystem or pathway that their identifiers have in BiGG, VMH, KEGG or MetaCyc, so a group may be only a fragment of its pathway.

1. phosphatidylinositol synthase
   a CDP-diacylglycerol + myo-inositol → a 1-phosphatidyl-1D-myo-inositol + CMP + H+  (cytosol)
   Genes: gp_EGW__ZERO____NINE____EIGHT____SEVEN____NINE______FOUR____SIX______ONE__ or gp_EGW__ZERO____NINE____EIGHT____EIGHT____TWO______FOUR____SIX______ONE__

2. CDP-diacylglycerol-serine O-phosphatidyltransferase
   a CDP-diacylglycerol + L-serine → CMP + a 3-sn-phosphatidyl-L-serine + H+  (cytosol)
   Genes: gp_EGW__ZERO____TWO____SIX____NINE____EIGHT______FOUR____SIX______ONE__ or gp_EGW__ZERO____FIVE____FIVE____TWO____SEVEN______FOUR____SIX______ONE__ or gp_EGW__ZERO____EIGHT____ONE____FIVE____ZERO______FOUR____SIX______ONE__

3. L-serine-phosphatidylethanolamine phosphatidyltransferase
   an L-1-phosphatidylethanolamine + L-serine ⇌ a 3-sn-phosphatidyl-L-serine + ethanolamine  (cytosol)
   Genes: gp_EGW__ZERO____TWO____SIX____NINE____EIGHT______FOUR____SIX______ONE__ or gp_EGW__ZERO____FIVE____FIVE____TWO____SEVEN______FOUR____SIX______ONE__

Genes: gp_EGW__ZERO____NINE____EIGHT____SEVEN____NINE______FOUR____SIX______ONE__, gp_EGW__ZERO____NINE____EIGHT____EIGHT____TWO______FOUR____SIX______ONE__, gp_EGW__ZERO____TWO____SIX____NINE____EIGHT______FOUR____SIX______ONE__, gp_EGW__ZERO____FIVE____FIVE____TWO____SEVEN______FOUR____SIX______ONE__, gp_EGW__ZERO____EIGHT____ONE____FIVE____ZERO______FOUR____SIX______ONE__

Subsystem: superpathway of phospholipid biosynthesis II (plants)